Vitamin B12 metabolism in Cronobacter sakazakii 2151
Subsystem of AGORA2 Cronobacter sakazakii 2151, a genome-scale metabolic model of Cronobacter sakazakii 2151, version 2.01. It holds 15 reactions and 11 genes.

1. adenosylcobinamide-phosphate synthase, EC 6.3.1.10
   adenosyl-cobyric acid + 1-Aminopropan-2-ol + ATP => Adenosyl cobinamide + ADP + H+ + phosphate  (cytosol)
   Genes: 1159489.3.1984.peg

2. Adenosyl cobinamide kinase, EC 2.7.1.156
   Adenosyl cobinamide + ATP => Adenosyl cobinamide phosphate + ADP + H+  (cytosol)
   Genes: WP_004386429.1 or UOI_RS0105685

3. Adenosyl cobinamide phosphate guanyltransferase, EC 2.7.1.156
   Adenosyl cobinamide phosphate + GTP + H+ => Adenosine-GDP-cobinamide + Diphosphate  (cytosol)

4. Adenosylcobalamin 5-phosphate synthase, EC 3.1.3.73
   Adenosine-GDP-cobinamide + N1-(alpha-D-ribosyl)-5,6-dimethylbenzimidazole => Adenosylcobalamin + GMP + H+  (cytosol)

5. Adenosyl cobinamide kinase (GTP), EC 2.7.1.156
   Adenosyl cobinamide + GTP => Adenosyl cobinamide phosphate + GDP + H+  (cytosol)
   Genes: WP_004386429.1 or UOI_RS0105685

6. Cobinamide adenyltransferase, EC 2.5.1.17
   ATP + Cobinamide + H+ <=> Adenosyl cobinamide + triphosphate(5-)  (cytosol)
   Genes: UOI_RS0112885

7. adenosylcobinamide-phosphate synthase, EC 6.3.1.10
   adenosyl-cobyric acid + D-1-Aminopropan-2-ol O-phosphate + ATP => Adenosyl cobinamide phosphate + ADP + H+ + phosphate  (cytosol)
   Genes: 1159489.3.1984.peg

8. Oxygen Independent coproporphyrinogen-III oxidase, EC 1.3.99.22
   2 S-Adenosyl-L-methionine + Coproporphyrinogen III => 2 CO2 + 2 5-Deoxyadenosine + 2 L-methionine + Protoporphyrinogen IX  (cytosol)
   Genes: UOI_RS0102235

9. protoporphyrinogen oxidase (anaerobic), EC 1.3.3.4
   3 Fumarate + Protoporphyrinogen IX => Protoporphyrin + 3 Succinate  (cytosol)
   Genes: UOI_RS0103735

10. cob(I)yrinic acid a,c-diamide adenosyltransferase, EC 2.5.1.17
   ATP + Cob(I)yrinate a,c diamide + H+ => Adenosyl cobyrinate diamide + triphosphate(5-)  (cytosol)
   Genes: 1159489.3.2593_29.peg

11. alpha-ribazole 5-phosphate phosphatase, EC 3.1.3.-
   N1-(5-Phospho-alpha-D-ribosyl)-5,6-dimethylbenzimidazole + H2O => phosphate + N1-(alpha-D-ribosyl)-5,6-dimethylbenzimidazole  (cytosol)

12. S adenosyl L methionine uroporphyrinogen III C methyltransferase
   S-Adenosyl-L-methionine + Uroporphyrinogen III <=> S-Adenosyl-L-homocysteine + H+ + Precorrin 1  (cytosol)
   Genes: UOI_RS0117495 or UOI_RS0100895

13. S adenosyl L methionine precorrin 1 C methyltransferase
   S-Adenosyl-L-methionine + Precorrin 1 <=> S-Adenosyl-L-homocysteine + dihydrosirohydrochlorin  (cytosol)
   Genes: UOI_RS0117495 or UOI_RS0100895

14. sirohydrochlorin dehydrogenase (NAD), EC 1.3.1.76, 2.1.1.107
   dihydrosirohydrochlorin + NAD+ => H+ + NADH + sirohydrochlorin  (cytosol)
   Genes: 1159489.3.170_1_2.peg or 1159489.3.170_1_2.peg or 1159489.3.3515_1_2.peg or 1159489.3.3515_1_2.peg

15. sirohydrochlorin ferrochelatase, EC 2.1.1.107, 1.3.1.76, 4.99.1.4
   Fe2+ + sirohydrochlorin => 3 H+ + Siroheme  (cytosol)
   Genes: UOI_RS0100895 or UOI_RS0117495